One subsystem of SRR9275234.asm1 (Gibbons-Lab/2021_microbiome_course_data), a genome-scale metabolic model of an organism or community that the file does not name: 7 reactions and 5 genes.
The model file names no subsystems; reactions are grouped by the subsystem or pathway that their identifiers have in BiGG, VMH, KEGG or MetaCyc, so a group may be only a fragment of its pathway.

- 2,3-Dihydrodipicolinate + H+ + NADH => NAD+ + 2,3,4,5-Tetrahydrodipicolinate in the cytosol. Dihydrodipicolinate reductase (NADH) reversible (EC 1.3.1.26), encoded by k141_831_10.
- Acetyl-CoA + H2O + 2,3,4,5-Tetrahydrodipicolinate <=> CoA + N-Acetyl-L-2-amino-6-oxopimelate in the cytosol. L-2,3,4,5-tetrahydrodipicolinate N2-acetyltransferase (EC 2.3.1.-, 2.3.1.89), encoded by k141_747_21 or k141_932_6.
- L-Glutamate + N-Acetyl-L-2-amino-6-oxopimelate <=> 2-Oxoglutarate + N6-Acetyl-LL-2,6-diaminoheptanedioate in the cytosol. E N-acetyl-L,L-diaminopimelate aminotransferase (EC 2.6.1.-), encoded by k141_533_4.
- Acetyl-CoA + 2-Oxoglutarate + H2O + 2 H+ <=> CoA + 2 Hydroxybutane 1 2 4 tricarboxylate C7H7O7 in the cytosol. AACT, encoded by k141_744_15.
- 2 Hydroxybutane 1 2 4 tricarboxylate C7H7O7 <=> Homoisocitrate C7H7O7 in the cytosol. HCITI, no gene assigned.
- Homoisocitrate C7H7O7 + NAD+ <=> 2 Oxoadipate + CO2 + 3 H+ + NADH in the cytosol. HICITD, encoded by k141_744_15.
- H2O + N6-Acetyl-LL-2,6-diaminoheptanedioate <=> LL-2,6-Diaminoheptanedioate + Acetate in the cytosol. N-acetyl-L,L-diaminopimelate deacetylase (EC 3.5.1.47), no gene assigned.

Genes: k141_744_15, k141_533_4, k141_831_10, k141_747_21, k141_932_6

Subsystem: Lysine biosynthesis